Propanoate metabolism in an organism or community that the file does not name
Subsystem of BC01_69 (blhansen/GEM_method_review), a genome-scale metabolic model of an organism or community that the file does not name. It holds 3 reactions and 7 genes.
The model file names no subsystems; reactions are grouped by the subsystem or pathway that their identifiers have in BiGG, VMH, KEGG or MetaCyc, so a group may be only a fragment of its pathway.

- 2-hydroxybutyric acid + NAD(1-) <=> 2-oxobutanoate + H+ + NADH(2-) in the cytoplasm. 2-Hydroxybutyrate:NAD+ oxidoreductase (EC 1.1.1.27), encoded by HGNC:21481 or HGNC:28335 or HGNC:30866 or (HGNC:6535 and HGNC:6541) or HGNC:6535 or HGNC:6541 or HGNC:6544.
- acetoacetate + ATP(4-) + coenzyme A(4-) => acetoacetyl-CoA(4-) + AMP(2-) + diphosphate(3-) in the cytoplasm. Acetoacetyl-CoA:acetate CoA-transferase (EC 6.2.1.16), encoded by HGNC:21298.
- acetoacetate + H+ => Acetone + CO2 in the mitochondrion. Acetoacetate decarboxylation (irreversible), mitochondrial (EC 4.1.1.4), no gene assigned.